AGORA 1.03 Bacteroides sp. D20: Bile acid metabolism
Organism: Bacteroides sp. D20
4 reactions and 1 gene.

1. Glycochenodeoxycholate hydrolysis by bile salt hydrolase (EC 3.5.1.24)
   glycochenodeoxycholate + H2O → chenodeoxycholate + Glycine + H+  (extracellular space)
   Genes: 585543.3.peg.3566

2. Glycocholate hydrolysis by bile salt hydrolase (EC 3.5.1.24)
   glycocholate + H2O → Cholate + Glycine + H+  (extracellular space)
   Genes: 585543.3.peg.3566

3. Taurochenodeoxycholate hydrolysis by bile salt hydrolase (EC 3.5.1.24, EC 3.5.1.74)
   H2O + taurochenodeoxycholate → chenodeoxycholate + H+ + Taurine  (extracellular space)
   Genes: 585543.3.peg.3566

4. Taurocholate hydrolysis by bile salt hydrolase (EC 3.5.1.24)
   H2O + taurocholate → Cholate + H+ + Taurine  (extracellular space)
   Genes: 585543.3.peg.3566